AGORA2 Bacillus cereus ATCC 14579: Methane metabolism
Organism: Bacillus cereus ATCC 14579
4 reactions and 4 genes.

1. alpha,beta-Dihydroxyethyl-TPP:formaldehyde glycolaldehydetransferase (FALDGAT)
   alpha,beta-Dihydroxyethyl-ThDP + formaldehyde <-> glycerone + H+ + Thiamine diphosphate  (cytosol)
   Genes: NP_833890.1

2. D-Xylulose-5-phosphate:formaldehyde glycolaldehydetransferase (X5PGAT)
   formaldehyde + D-xylulose 5-phosphate(2-) <-> glycerone + Glyceraldehyde 3-phosphate  (cytosol)
   Genes: NP_833890.1

3. 5,10-Methylenetetrahydromethanopterin: NADP+ Oxidoreductase (MTHMOR)
   5,10-Methylenetetrahydromethanopterin + NADP+ <-> 5,10-Methenyl-5,6,7,8-tetrahydromethanopterin + NADPH  (cytosol)
   Genes: NP_830183.1

4. S-(hydroxymethyl)glutathione:NADP+ oxidoreductase (SHMGTyOX), EC 1.1.1.284
   S-(hydroxymethyl)glutathione(1-) + NADP+ <-> S-formylglutathionate(1-) + H+ + NADPH  (cytosol)
   Genes: BC3092 or NP_832835.1
   MetaNetX MNXR8605

Genes: NP_833890.1, NP_830183.1, BC3092, NP_832835.1